Pathway: Microbial metabolism in diverse environments - Aminobacter sp. MSH1 (part 1 of 3)
KEGG pathway amih01120
Organism: Aminobacter sp. MSH1 (Prokaryotes > Bacteria > Alphaproteobacteria > Aminobacter)
Genes are placed on KEGG's reference pathway by orthology. The organism may not use every step.
Class: Pathway map

Pentose phosphate pathway (Pentose phosphate cycle) (module M00004, complete in this genome)
Step 1: beta-D-Glucose 6-phosphate <=> D-Glucono-1,5-lactone 6-phosphate. beta-D-Glucose 6-phosphate + NADP+ <=> D-Glucono-1,5-lactone 6-phosphate + NADPH + H+ (R02736, EC 1.1.1.363, 1.1.1.49). Catalysed by glucose-6-phosphate 1-dehydrogenase: zwf (CO731_04801). Alternatively: beta-D-Glucose 6-phosphate + NAD+ <=> D-Glucono-1,5-lactone 6-phosphate + NADH + H+ (R10907, EC 1.1.1.363). Catalysed by glucose-6-phosphate 1-dehydrogenase: zwf.
Step 2: D-Glucono-1,5-lactone 6-phosphate <=> 6-Phospho-D-gluconate. D-Glucono-1,5-lactone 6-phosphate + H2O <=> 6-Phospho-D-gluconate (R02035, EC 3.1.1.31). Catalysed by 6-phosphogluconolactonase: pgl (CO731_04802).
Step 3: 6-Phospho-D-gluconate <=> D-Ribulose 5-phosphate. 6-Phospho-D-gluconate + NADP+ <=> D-Ribulose 5-phosphate + CO2 + NADPH + H+ (R01528, EC 1.1.1.44). Catalysed by 6-phosphogluconate dehydrogenase: gndA (CO731_00258). Alternatively: 6-Phospho-D-gluconate + NAD+ <=> D-Ribulose 5-phosphate + CO2 + NADH + H+ (R10221, EC 1.1.1.343). Catalysed by 6-phosphogluconate dehydrogenase: gndA.
Step 4: D-Ribulose 5-phosphate <=> D-Xylulose 5-phosphate (R01529, EC 5.1.3.1). Catalysed by ribulose-phosphate 3-epimerase: rpe (CO731_00473).
Step 5: From the product of step 3: D-Ribulose 5-phosphate <=> D-Ribose 5-phosphate. D-Ribose 5-phosphate <=> D-Ribulose 5-phosphate (R01056, EC 5.3.1.6). Catalysed by ribose 5-phosphate isomerase A: rpiA (CO731_03258).
Step 6: D-Ribose 5-phosphate + D-Xylulose 5-phosphate <=> Sedoheptulose 7-phosphate + D-Glyceraldehyde 3-phosphate. Sedoheptulose 7-phosphate + D-Glyceraldehyde 3-phosphate <=> D-Ribose 5-phosphate + D-Xylulose 5-phosphate (R01641, EC 2.2.1.1). Catalysed by transketolase: tktA (CO731_01477).
Step 7: Sedoheptulose 7-phosphate + D-Glyceraldehyde 3-phosphate <=> D-Erythrose 4-phosphate + D-Fructose 6-phosphate (R08575, EC 2.2.1.2). Catalysed by transaldolase: tal (CO731_01208).
Step 8: D-Erythrose 4-phosphate + D-Xylulose 5-phosphate <=> D-Fructose 6-phosphate + D-Glyceraldehyde 3-phosphate. D-Fructose 6-phosphate + D-Glyceraldehyde 3-phosphate <=> D-Erythrose 4-phosphate + D-Xylulose 5-phosphate (R01067, EC 2.2.1.1). Catalysed by transketolase: tktA.
Step 9: D-Fructose 6-phosphate <=> alpha-D-Glucose 6-phosphate. alpha-D-Glucose 6-phosphate <=> D-Fructose 6-phosphate (R13199, EC 5.3.1.9). Catalysed by glucose-6-phosphate isomerase: pgi (CO731_05155).
Step 10: alpha-D-Glucose 6-phosphate <=> beta-D-Glucose 6-phosphate (R02739, EC 5.3.1.9). Catalysed by glucose-6-phosphate isomerase: pgi.

Benzoate degradation, benzoate => catechol / methylbenzoate => methylcatechol (module M00551, complete in this genome)
Step 1: Benzoate <=> (1R,6S)-1,6-Dihydroxycyclohexa-2,4-diene-1-carboxylate. Benzoate + NADH + H+ + Oxygen <=> (1R,6S)-1,6-Dihydroxycyclohexa-2,4-diene-1-carboxylate + NAD+ (R05621, EC 1.14.12.10). Catalysed by benzoate/toluate 1,2-dioxygenase subunit alpha: cbdA (CO731_00669); benzoate/toluate 1,2-dioxygenase subunit beta: cbdB (CO731_00668); benzoate/toluate 1,2-dioxygenase reductase component: benC (CO731_00667).
Step 2: (1R,6S)-1,6-Dihydroxycyclohexa-2,4-diene-1-carboxylate <=> Catechol. (1R,6S)-1,6-Dihydroxycyclohexa-2,4-diene-1-carboxylate + NAD+ <=> Catechol + NADH + CO2 + H+ (R00813, EC 1.3.1.25). Catalysed by dihydroxycyclohexadiene carboxylate dehydrogenase: ydaD (CO731_00666).
Step 3: New starting compound: Toluate <=> cis-1,2-Dihydroxy-4-methylcyclohexa-3,5-diene-1-carboxylate. Toluate + Oxygen + NADH + H+ <=> cis-1,2-Dihydroxy-4-methylcyclohexa-3,5-diene-1-carboxylate + NAD+ (R05290, EC 1.14.12.-). Catalysed by benzoate/toluate 1,2-dioxygenase subunit alpha: cbdA; benzoate/toluate 1,2-dioxygenase subunit beta: cbdB; benzoate/toluate 1,2-dioxygenase reductase component: benC.
Step 4: cis-1,2-Dihydroxy-4-methylcyclohexa-3,5-diene-1-carboxylate <=> 4-Methylcatechol. cis-1,2-Dihydroxy-4-methylcyclohexa-3,5-diene-1-carboxylate + NAD+ <=> 4-Methylcatechol + CO2 + NADH + H+ (R05292, EC 1.3.1.67). Catalysed by dihydroxycyclohexadiene carboxylate dehydrogenase: ydaD.
Step 5: New starting compound: o-Toluate <=> 1,2-Dihydroxy-6-methylcyclohexa-3,5-dienecarboxylate. o-Toluate + Oxygen + NADH + H+ <=> 1,2-Dihydroxy-6-methylcyclohexa-3,5-dienecarboxylate + NAD+ (R05428, EC 1.14.12.-). Catalysed by benzoate/toluate 1,2-dioxygenase subunit alpha: cbdA; benzoate/toluate 1,2-dioxygenase subunit beta: cbdB; benzoate/toluate 1,2-dioxygenase reductase component: benC.
Step 6: 1,2-Dihydroxy-6-methylcyclohexa-3,5-dienecarboxylate <=> 2,3-Dihydroxytoluene. 1,2-Dihydroxy-6-methylcyclohexa-3,5-dienecarboxylate + NAD+ <=> 2,3-Dihydroxytoluene + NADH + CO2 + H+ (R05314, EC 1.3.1.68). Catalysed by dihydroxycyclohexadiene carboxylate dehydrogenase: ydaD.
Step 7: New starting compound: m-Methylbenzoate <=> 1,6-Dihydroxy-5-methylcyclohexa-2,4-dienecarboxylate. m-Methylbenzoate + NADH + Oxygen + H+ <=> 1,6-Dihydroxy-5-methylcyclohexa-2,4-dienecarboxylate + NAD+ (R05665, EC 1.14.12.-). Catalysed by benzoate/toluate 1,2-dioxygenase subunit alpha: cbdA; benzoate/toluate 1,2-dioxygenase subunit beta: cbdB; benzoate/toluate 1,2-dioxygenase reductase component: benC.
Step 8: 1,6-Dihydroxy-5-methylcyclohexa-2,4-dienecarboxylate <=> 2,3-Dihydroxytoluene. 1,6-Dihydroxy-5-methylcyclohexa-2,4-dienecarboxylate + NAD+ <=> 2,3-Dihydroxytoluene + CO2 + NADH + H+ (R05309, EC 1.3.1.-). Catalysed by dihydroxycyclohexadiene carboxylate dehydrogenase: ydaD.

Entner-Doudoroff pathway, glucose-6P => glyceraldehyde-3P + pyruvate (module M00008, complete in this genome)
Step 1: beta-D-Glucose 6-phosphate <=> D-Glucono-1,5-lactone 6-phosphate. Reaction R02736 (zwf), as in step 1 of module M00004.
Step 2: D-Glucono-1,5-lactone 6-phosphate <=> 6-Phospho-D-gluconate. Reaction R02035 (pgl), as in step 2 of module M00004.
Step 3: 6-Phospho-D-gluconate <=> 2-Dehydro-3-deoxy-6-phospho-D-gluconate. 6-Phospho-D-gluconate <=> 2-Dehydro-3-deoxy-6-phospho-D-gluconate + H2O (R02036, EC 4.2.1.12). Catalysed by phosphogluconate dehydratase: edd (CO731_04803).
Step 4: 2-Dehydro-3-deoxy-6-phospho-D-gluconate <=> D-Glyceraldehyde 3-phosphate + Pyruvate (R05605, EC 4.1.2.14). Catalysed by 2-dehydro-3-deoxyphosphogluconate aldolase / (4S)-4-hydroxy-2-oxoglutarate aldolase: eda (CO731_02160).

Catechol ortho-cleavage, catechol => 3-oxoadipate (module M00568, complete in this genome)
Step 1: Catechol <=> cis,cis-Muconate. Catechol + Oxygen <=> cis,cis-Muconate (R00817, EC 1.13.11.1). Catalysed by catechol 1,2-dioxygenase: catA2 (CO731_00670).
Step 2: cis,cis-Muconate <=> (S)-5-Oxo-2,5-dihydrofuran-2-acetate (R06989, EC 5.5.1.1). Catalysed by muconate cycloisomerase: catB_1 (CO731_00672), catB_2 (CO731_02650), catB_3 (CO731_05395).
Step 3: (S)-5-Oxo-2,5-dihydrofuran-2-acetate <=> 2-Oxo-2,3-dihydrofuran-5-acetate (R06990, EC 5.3.3.4). Catalysed by muconolactone D-isomerase: catC (CO731_00671).
Step 4: 2-Oxo-2,3-dihydrofuran-5-acetate <=> 3-Oxoadipate. 2-Oxo-2,3-dihydrofuran-5-acetate + H2O <=> 3-Oxoadipate (R02991, EC 3.1.1.24). Catalysed by 3-oxoadipate enol-lactonase: catD_1 (CO731_00571), catD_2 (CO731_00659).

Assimilatory nitrate reduction, nitrate => ammonia (module M00531, complete in this genome)
Step 1: Nitrate <=> Nitrite. Nitrite + Acceptor + H2O <=> Nitrate + Reduced acceptor (R00798, EC 1.7.99.-). Catalysed by assimilatory nitrate reductase catalytic subunit: nasA (CO731_02688); nitrate reductase (cytochrome): napA (CO731_02662); nitrate reductase (cytochrome), electron transfer subunit: napB (CO731_02663).
Step 2: Nitrite <=> Ammonia. Ammonia + 3 NAD+ + 2 H2O <=> Nitrite + 3 NADH + 3 H+ (R00787, EC 1.7.1.4). Catalysed by nitrite reductase [NAD(P)H] small subunit: nasE (CO731_02687); nitrite reductase [NAD(P)H] large subunit: nasD (CO731_02686). Alternatively: Ammonia + 3 NADP+ + 2 H2O <=> Nitrite + 3 NADPH + 3 H+ (R00789, EC 1.7.1.4). Catalysed by nitrite reductase [NAD(P)H] small subunit: nasE; nitrite reductase [NAD(P)H] large subunit: nasD.

Phosphate acetyltransferase-acetate kinase pathway, acetyl-CoA => acetate (module M00579, complete in this genome)
Step 1: Acetyl-CoA <=> Acetyl phosphate. Acetyl-CoA + Orthophosphate <=> CoA + Acetyl phosphate (R00230, EC 2.3.1.8). Catalysed by phosphate acetyltransferase: eutD (CO731_05584).
Step 2: Acetyl phosphate <=> Acetate. ATP + Acetate <=> ADP + Acetyl phosphate (R00315, EC 2.7.2.1). Catalysed by acetate kinase: tdcD (CO731_03215).

CAM (Crassulacean acid metabolism), dark (module M00168, complete in this genome)
Step 1: Phosphoenolpyruvate + CO2 <=> Oxaloacetate. Orthophosphate + Oxaloacetate <=> H2O + Phosphoenolpyruvate + CO2 (R00345, EC 4.1.1.31). Catalysed by phosphoenolpyruvate carboxylase: ppc (CO731_05440).
Step 2: Oxaloacetate <=> (S)-Malate. (S)-Malate + NAD+ <=> Oxaloacetate + NADH + H+ (R00342, EC 1.1.1.37). Catalysed by malate dehydrogenase: mdh_2 (CO731_01076).

CAM (Crassulacean acid metabolism), light (module M00169, complete in this genome)
Step 1: (S)-Malate <=> Pyruvate + CO2. (S)-Malate + NADP+ <=> Pyruvate + CO2 + NADPH + H+ (R00216, EC 1.1.1.40). Catalysed by malate dehydrogenase (oxaloacetate-decarboxylating)(NADP+): tme (CO731_00510), dme (CO731_03280).
Step 2: Pyruvate <=> Phosphoenolpyruvate. ATP + Pyruvate + Orthophosphate <=> AMP + Phosphoenolpyruvate + Diphosphate (R00206, EC 2.7.9.1). Catalysed by pyruvate, orthophosphate dikinase: ppdK (CO731_04496).

Reductive pentose phosphate cycle (Calvin cycle) (module M00165, partly present)
Step 1: CO2 + D-Ribulose 1,5-bisphosphate <=> 3-Phospho-D-glycerate. Reaction R00024. No gene is listed for this step.
Step 2: 3-Phospho-D-glycerate <=> 3-Phospho-D-glyceroyl phosphate. ATP + 3-Phospho-D-glycerate <=> ADP + 3-Phospho-D-glyceroyl phosphate (R01512, EC 2.7.2.3). Catalysed by phosphoglycerate kinase: pgk (CO731_01472).
Step 3: 3-Phospho-D-glyceroyl phosphate <=> D-Glyceraldehyde 3-phosphate. D-Glyceraldehyde 3-phosphate + Orthophosphate + NAD+ <=> 3-Phospho-D-glyceroyl phosphate + NADH + H+ (R01061, EC 1.2.1.12). Catalysed by glyceraldehyde 3-phosphate dehydrogenase (phosphorylating): gap (CO731_01476).
Step 4: D-Glyceraldehyde 3-phosphate <=> Glycerone phosphate (R01015, EC 5.3.1.1). Catalysed by triosephosphate isomerase (TIM): tpiA (CO731_03366).
Step 5: D-Glyceraldehyde 3-phosphate + Glycerone phosphate <=> D-Fructose 1,6-bisphosphate. D-Fructose 1,6-bisphosphate <=> Glycerone phosphate + D-Glyceraldehyde 3-phosphate (R01068, EC 4.1.2.13). Catalysed by fructose-bisphosphate aldolase, class I: CO731_01471.
Step 6: D-Fructose 1,6-bisphosphate <=> D-Fructose 6-phosphate. D-Fructose 1,6-bisphosphate + H2O <=> D-Fructose 6-phosphate + Orthophosphate (R00762, EC 3.1.3.11). Catalysed by fructose-1,6-bisphosphatase II / sedoheptulose-1,7-bisphosphatase: glpX (CO731_03685).
Step 7: D-Fructose 6-phosphate + D-Glyceraldehyde 3-phosphate <=> D-Erythrose 4-phosphate + D-Xylulose 5-phosphate. Reaction R01067 (tktA), as in step 8 of module M00004.
Step 8: D-Erythrose 4-phosphate + Glycerone phosphate <=> Sedoheptulose 1,7-bisphosphate. Sedoheptulose 1,7-bisphosphate <=> Glycerone phosphate + D-Erythrose 4-phosphate (R01829, EC 4.1.2.13). Catalysed by fructose-bisphosphate aldolase, class I: CO731_01471.
Step 9: From the product of step 7: D-Erythrose 4-phosphate + D-Fructose 6-phosphate <=> Sedoheptulose 7-phosphate + D-Glyceraldehyde 3-phosphate. Reaction R08575 (tal), as in step 7 of module M00004.
Step 10: From the product of step 8: Sedoheptulose 1,7-bisphosphate <=> Sedoheptulose 7-phosphate. Sedoheptulose 1,7-bisphosphate + H2O <=> Sedoheptulose 7-phosphate + Orthophosphate (R01845, EC 3.1.3.11, 3.1.3.37). Catalysed by fructose-1,6-bisphosphatase II / sedoheptulose-1,7-bisphosphatase: glpX.
Step 11: Sedoheptulose 7-phosphate + D-Glyceraldehyde 3-phosphate <=> D-Ribose 5-phosphate + D-Xylulose 5-phosphate. Reaction R01641 (tktA), as in step 6 of module M00004.
Step 12: D-Ribose 5-phosphate <=> D-Ribulose 5-phosphate. Reaction R01056 (rpiA), as in step 5 of module M00004.
Step 13: From the product of step 11: D-Xylulose 5-phosphate <=> D-Ribulose 5-phosphate. Reaction R01529 (rpe), as in step 4 of module M00004.
Step 14: D-Ribulose 5-phosphate <=> D-Ribulose 1,5-bisphosphate. Reaction R01523. No gene is listed for this step.

Reductive citrate cycle (Arnon-Buchanan cycle) (module M00173, partly present)
Step 1: Acetyl-CoA <=> Pyruvate. Reaction R01196 or R10866. No gene is listed for this step.
Step 2: Pyruvate <=> Phosphoenolpyruvate. Reaction R00206 (ppdK), as in step 2 of module M00169.
Step 3: Phosphoenolpyruvate <=> Oxaloacetate. Reaction R00345 (ppc), as in step 1 of module M00168.
* Alternative to steps 2-3: Pyruvate <=> Oxaloacetate. ATP + Pyruvate + HCO3- <=> ADP + Orthophosphate + Oxaloacetate (R00344, EC 6.4.1.1). Catalysed by pyruvate carboxylase: cfiB (CO731_01302).
Step 4: Oxaloacetate <=> (S)-Malate. Reaction R00342 (mdh_2), as in step 2 of module M00168.
Step 5: (S)-Malate <=> Fumarate. (S)-Malate <=> Fumarate + H2O (R01082, EC 4.2.1.2). Catalysed by fumarate hydratase, class II: fumC (CO731_04137).
Step 6: Fumarate <=> Succinate. Quinone + Succinate <=> Hydroquinone + Fumarate (R02164, EC 1.3.5.1). Catalysed by succinate dehydrogenase flavoprotein subunit: sdhA (CO731_01108); succinate dehydrogenase iron-sulfur subunit: sdhB (CO731_01110); succinate dehydrogenase cytochrome b subunit: sdhC (CO731_01106).
Step 7: Succinate <=> Succinyl-CoA. ATP + Succinate + CoA <=> ADP + Orthophosphate + Succinyl-CoA (R00405, EC 6.2.1.5). Catalysed by succinyl-CoA synthetase alpha subunit: sucD_1 (CO731_01078); succinyl-CoA synthetase beta subunit: sucC_1 (CO731_01077).
Step 8: Succinyl-CoA <=> 2-Oxoglutarate. Reaction R01197. No gene is listed for this step.
Step 9: 2-Oxoglutarate <=> Isocitrate. Isocitrate + NADP+ <=> 2-Oxoglutarate + CO2 + NADPH + H+ (R00267, EC 1.1.1.42). Catalysed by isocitrate dehydrogenase: icd (CO731_03868).
Step 10: Isocitrate <=> cis-Aconitate. Isocitrate <=> cis-Aconitate + H2O (R01900, EC 4.2.1.3). Catalysed by aconitate hydratase A / 2-methylisocitrate dehydratase: acnA_1 (CO731_01075), acnA_2 (CO731_01862).
Step 11: cis-Aconitate <=> Citrate. Citrate <=> cis-Aconitate + H2O (R01325, EC 4.2.1.3). Catalysed by aconitate hydratase A / 2-methylisocitrate dehydratase: acnA_1, acnA_2.
Step 12: Citrate <=> (3S)-Citryl-CoA. Reaction R01322. No gene is listed for this step.
Step 13: (3S)-Citryl-CoA <=> Oxaloacetate + Acetyl-CoA. Reaction R00354. No gene is listed for this step.

Formaldehyde assimilation, serine pathway (module M00346, partly present)
Step 1: Glycine <=> L-Serine. 5,10-Methylenetetrahydrofolate + Glycine + H2O <=> Tetrahydrofolate + L-Serine (R00945, EC 2.1.2.1). Catalysed by glycine hydroxymethyltransferase: glyA1_1 (CO731_03971), glyA1_2 (CO731_04026), glyA1_3 (CO731_05441).
Step 2: L-Serine <=> Hydroxypyruvate. L-Serine + Glyoxylate <=> Hydroxypyruvate + Glycine (R00588, EC 2.6.1.45). Catalysed by alanine-glyoxylate transaminase / serine-glyoxylate transaminase / serine-pyruvate transaminase: CO731_00756, CO731_04028, CO731_05424, CO731_05520.
Step 3: Hydroxypyruvate <=> D-Glycerate. D-Glycerate + NAD+ <=> Hydroxypyruvate + NADH + H+ (R01388, EC 1.1.1.26, 1.1.1.81). Catalysed by glyoxylate reductase: CO731_00008; glyoxylate/hydroxypyruvate reductase: ghrA_1 (CO731_05253), ghrA_2 (CO731_05305).
Step 4: D-Glycerate <=> 2-Phospho-D-glycerate. D-Glycerate + ATP <=> 2-Phospho-D-glycerate + ADP (R08572, EC 2.7.1.165). Catalysed by glycerate 2-kinase: ttuD_1 (CO731_02043), ttuD_2 (CO731_05429).
Step 5: 2-Phospho-D-glycerate <=> Phosphoenolpyruvate. 2-Phospho-D-glycerate <=> Phosphoenolpyruvate + H2O (R00658, EC 4.2.1.11). Catalysed by enolase 1/2/3: eno_1 (CO731_03376), eno_2 (CO731_04718).
Step 6: Phosphoenolpyruvate <=> Oxaloacetate. Reaction R00345 (ppc), as in step 1 of module M00168.
Step 7: Oxaloacetate <=> (S)-Malate. Reaction R00342 (mdh_2), as in step 2 of module M00168.
Step 8: (S)-Malate <=> L-Malyl-CoA. ATP + (S)-Malate + CoA <=> ADP + Orthophosphate + L-Malyl-CoA (R01256, EC 6.2.1.9). Catalysed by malate-CoA ligase subunit alpha: sucD_2 (CO731_05427); malate-CoA ligase subunit beta: sucC_2 (CO731_05426).
Step 9: L-Malyl-CoA <=> Glyoxylate. L-Malyl-CoA <=> Acetyl-CoA + Glyoxylate (R00473, EC 4.1.3.24). Catalysed by malyl-CoA/(S)-citramalyl-CoA lyase: mcl1 (CO731_05425).
Step 10: Glyoxylate <=> Glycine. Reaction R00588 (CO731_00756, CO731_04028, CO731_05424, CO731_05520), as in step 2 of module M00346.

Ethylmalonyl pathway (module M00373, partly present)
Step 1: Acetyl-CoA <=> Acetoacetyl-CoA. 2 Acetyl-CoA <=> CoA + Acetoacetyl-CoA (R00238, EC 2.3.1.9). Catalysed by acetyl-CoA C-acetyltransferase: phbA (CO731_01323), fadI (CO731_01773), CO731_04441, fadA (CO731_05062).
Step 2: Acetoacetyl-CoA <=> (R)-3-Hydroxybutanoyl-CoA. (R)-3-Hydroxybutanoyl-CoA + NADP+ <=> Acetoacetyl-CoA + NADPH + H+ (R01977, EC 1.1.1.36). Catalysed by acetoacetyl-CoA reductase: fabG_4 (CO731_01324).
Step 3: (R)-3-Hydroxybutanoyl-CoA <=> Crotonoyl-CoA. Reaction R03027. No gene is listed for this step.
Step 4: Crotonoyl-CoA <=> (2S)-Ethylmalonyl-CoA. Reaction R09291. No gene is listed for this step.
Step 5: (2S)-Ethylmalonyl-CoA <=> (2R)-Ethylmalonyl-CoA (R09979, EC 5.1.99.1). Catalysed by methylmalonyl-CoA/ethylmalonyl-CoA epimerase: CO731_02926.
Step 6: (2R)-Ethylmalonyl-CoA <=> (2S)-Methylsuccinyl-CoA. Reaction R09292. No gene is listed for this step.
Step 7: (2S)-Methylsuccinyl-CoA <=> 2-Methylfumaryl-CoA. Reaction R09293. No gene is listed for this step.
Step 8: 2-Methylfumaryl-CoA <=> L-erythro-3-Methylmalyl-CoA. Reaction R05076. No gene is listed for this step.
Step 9: L-erythro-3-Methylmalyl-CoA <=> Propanoyl-CoA + Glyoxylate. Propanoyl-CoA + Glyoxylate <=> L-erythro-3-Methylmalyl-CoA (R00934, EC 4.1.3.24). Catalysed by malyl-CoA/(S)-citramalyl-CoA lyase: mcl1.
Step 10: Glyoxylate <=> L-Malyl-CoA. Reaction R00473 (mcl1), as in step 9 of module M00346.
Step 11: L-Malyl-CoA <=> (S)-Malate. Reaction R10612. No gene is listed for this step.
Step 12: From the product of step 9: Propanoyl-CoA <=> (S)-Methylmalonyl-CoA. ATP + Propanoyl-CoA + HCO3- <=> ADP + Orthophosphate + (S)-Methylmalonyl-CoA (R01859, EC 6.4.1.3). Catalysed by propionyl-CoA carboxylase alpha subunit: accA1_1 (CO731_00954); propionyl-CoA carboxylase beta subunit: accD5 (CO731_00955).
Step 13: (S)-Methylmalonyl-CoA <=> (R)-Methylmalonyl-CoA. (R)-Methylmalonyl-CoA <=> (S)-Methylmalonyl-CoA (R02765, EC 5.1.99.1). Catalysed by methylmalonyl-CoA/ethylmalonyl-CoA epimerase: CO731_02926.
Step 14: (R)-Methylmalonyl-CoA <=> Succinyl-CoA (R00833, EC 5.4.99.2). Catalysed by methylmalonyl-CoA mutase: scpA_1 (CO731_00952).

Assimilatory sulfate reduction, sulfate => H2S (module M00176, partly present)
Step 1: Sulfate <=> Adenylyl sulfate. ATP + Sulfate <=> Diphosphate + Adenylyl sulfate (R00529, EC 2.7.7.4). Catalysed by bifunctional enzyme CysN/CysC: cysNC (CO731_04487); sulfate adenylyltransferase subunit 2: cysD (CO731_04488).
Step 2: Adenylyl sulfate <=> 3'-Phosphoadenylyl sulfate. ATP + Adenylyl sulfate <=> ADP + 3'-Phosphoadenylyl sulfate (R00509, EC 2.7.1.25). Catalysed by bifunctional enzyme CysN/CysC: cysNC.
Step 3: 3'-Phosphoadenylyl sulfate <=> Sulfite. Thioredoxin + 3'-Phosphoadenylyl sulfate <=> Thioredoxin disulfide + Sulfite + Adenosine 3',5'-bisphosphate (R02021, EC 1.8.4.8). Catalysed by phosphoadenosine phosphosulfate reductase: cysH (CO731_00233).
Step 4: Sulfite <=> Hydrogen sulfide. Hydrogen sulfide + 3 NADP+ + 3 H2O <=> Sulfite + 3 NADPH + 3 H+ (R00858, EC 1.8.1.2). Catalysed by sulfite reductase (NADPH) hemoprotein beta-component: sir_1 (CO731_00234).

Denitrification, nitrate => nitrogen (module M00529, partly present)
Step 1: Nitrate <=> Nitrite. Reaction R00798 (nasA, napA, napB), as in step 1 of module M00531.
* Alternative to step 1: Nitrate => Nitrite. 2 Ferrocytochrome + Nitrate <=> 2 Ferricytochrome + Nitrite + H2O (R03071, EC 1.9.6.1). Catalysed by nitrate reductase (cytochrome): napA.
Step 2: Nitrite <=> Nitric oxide. Nitric oxide + H2O + Ferricytochrome c <=> Nitrite + Ferrocytochrome c + H+ (R00783, EC 1.7.2.1). Catalysed by nitrite reductase (NO-forming): nirK (CO731_02670). Alternatively: Nitric oxide + H2O + Oxidized azurin <=> Nitrite + Reduced azurin + H+ (R00785, EC 1.7.2.1). Catalysed by nitrite reductase (NO-forming): nirK.
Step 3: Nitric oxide <=> Nitrous oxide. 2 Nitric oxide + 2 Ferrocytochrome c + 2 H+ <=> Nitrous oxide + 2 Ferricytochrome c + H2O (R00294, EC 1.7.2.5). Catalysed by nitric oxide reductase subunit C: norC (CO731_02675); nitric oxide reductase subunit B: norB (CO731_02676).
Step 4: Nitrous oxide <=> Nitrogen. Reaction R02804. No gene is listed for this step.

Galacturonate degradation, bacteria, galacturonate => pyruvate + glyceraldehyde-3P (module M00631, partly present)
Step 1: D-Galacturonate <=> D-Tagaturonate. Reaction R01983. No gene is listed for this step.
Step 2: D-Tagaturonate <=> D-Altronate. Reaction R02555. No gene is listed for this step.
Step 3: D-Altronate <=> 2-Dehydro-3-deoxy-D-gluconate. D-Altronate <=> 2-Dehydro-3-deoxy-D-gluconate + H2O (R01540, EC 4.2.1.7). Catalysed by altronate dehydratase small subunit: suyA (CO731_02625); altronate dehydratase large subunit: uxaA (CO731_02624).
Step 4: 2-Dehydro-3-deoxy-D-gluconate <=> 2-Dehydro-3-deoxy-6-phospho-D-gluconate. ATP + 2-Dehydro-3-deoxy-D-gluconate <=> ADP + 2-Dehydro-3-deoxy-6-phospho-D-gluconate (R01541, EC 2.7.1.45). Catalysed by 2-dehydro-3-deoxygluconokinase: kdgK_2 (CO731_05001).
Step 5: 2-Dehydro-3-deoxy-6-phospho-D-gluconate <=> Pyruvate + D-Glyceraldehyde 3-phosphate. Reaction R05605 (eda), as in step 4 of module M00008.

Dimethylsulfoniopropionate (DMSP) degradation, demethylation pathway, DMSP => methanethiol (module M00990, partly present)
Step 1: S,S-Dimethyl-beta-propiothetin <=> 3-(Methylthio)propanoate. Reaction R10333. No gene is listed for this step.
Step 2: 3-(Methylthio)propanoate <=> 3-(Methylthio)propanoyl-CoA. ATP + 3-(Methylthio)propanoate + CoA <=> AMP + Diphosphate + 3-(Methylthio)propanoyl-CoA (R10820, EC 6.2.1.44). Catalysed by 3-(methylthio)propionyl---CoA ligase: CO731_01376, CO731_01970, CO731_04494, CO731_05684.
Step 3: 3-(Methylthio)propanoyl-CoA <=> 3-(Methylthio)acryloyl-CoA. 3-(Methylthio)propanoyl-CoA + Acceptor <=> 3-(Methylthio)acryloyl-CoA + Reduced acceptor (R11130, EC 1.3.99.41). Catalysed by 3-(methylsulfanyl)propanoyl-CoA dehydrogenase: CO731_04586, mmgC_4 (CO731_05065).
Step 4: 3-(Methylthio)acryloyl-CoA <=> Methanethiol + Acetaldehyde. Reaction R10936. No gene is listed for this step.

Further reactions
* Acetyl-CoA <=> Malonyl-CoA. ATP + Acetyl-CoA + HCO3- <=> ADP + Orthophosphate + Malonyl-CoA (R00742, EC 6.4.1.2). Catalysed by acetyl-CoA carboxylase, biotin carboxylase subunit: accC (CO731_03784); acetyl-CoA carboxylase carboxyl transferase subunit alpha: accA (CO731_01693); acetyl-CoA carboxylase carboxyl transferase subunit beta: accD (CO731_00888); acetyl-CoA carboxylase biotin carboxyl carrier protein: accB (CO731_03783).
* 3-Hydroxypropionyl-CoA <=> Propenoyl-CoA. 3-Hydroxypropionyl-CoA <=> Propenoyl-CoA + H2O (R03045, EC 4.2.1.17). Catalysed by enoyl-CoA hydratase: echA8_2 (CO731_05272); 3-hydroxyacyl-CoA dehydrogenase / enoyl-CoA hydratase / 3-hydroxybutyryl-CoA epimerase: fadJ (CO731_05061).
* Propenoyl-CoA <=> Propanoyl-CoA. Propanoyl-CoA + NADP+ <=> Propenoyl-CoA + NADPH + H+ (R00919, EC 1.3.1.-). Catalysed by acrylyl-CoA reductase (NADPH): acuI (CO731_05282).
* (3S)-Citramalyl-CoA <=> Acetyl-CoA + Pyruvate (R00237, EC 4.1.3.25). Catalysed by malyl-CoA/(S)-citramalyl-CoA lyase: mcl1.
* Crotonoyl-CoA <=> (S)-3-Hydroxybutanoyl-CoA. (S)-3-Hydroxybutanoyl-CoA <=> Crotonoyl-CoA + H2O (R03026, EC 4.2.1.17). Catalysed by enoyl-CoA hydratase: echA8_2; 3-hydroxyacyl-CoA dehydrogenase / enoyl-CoA hydratase / 3-hydroxybutyryl-CoA epimerase: fadJ.
* (S)-3-Hydroxybutanoyl-CoA <=> Acetoacetyl-CoA. (S)-3-Hydroxybutanoyl-CoA + NAD+ <=> Acetoacetyl-CoA + NADH + H+ (R01975, EC 1.1.1.35). Catalysed by 3-hydroxyacyl-CoA dehydrogenase / enoyl-CoA hydratase / 3-hydroxybutyryl-CoA epimerase: fadJ; 3-hydroxyacyl-CoA dehydrogenase: fadB_3 (CO731_05567).
* Catechol <=> 2-Hydroxymuconate semialdehyde. Catechol + Oxygen <=> 2-Hydroxymuconate semialdehyde (R00816, EC 1.13.11.2). Catalysed by catechol 2,3-dioxygenase: catE (CO731_03059).
* 2-Hydroxymuconate <=> gamma-Oxalocrotonate (R03966, EC 5.3.2.6). Catalysed by 4-oxalocrotonate tautomerase: ywhB (CO731_05405).
* 4-Methylcatechol <=> 2-Hydroxy-5-methyl-cis,cis-muconic semialdehyde. 4-Methylcatechol + Oxygen <=> 2-Hydroxy-5-methyl-cis,cis-muconic semialdehyde (R05295, EC 1.13.11.2). Catalysed by catechol 2,3-dioxygenase: catE.
* 2-Hydroxy-5-methyl-cis,cis-muconate <=> 2-Oxo-5-methyl-cis-muconate (R05389, EC 5.3.2.6). Catalysed by 4-oxalocrotonate tautomerase: ywhB.
* Oxaloacetate + Acetyl-CoA <=> Citrate. Citrate + CoA <=> Acetyl-CoA + H2O + Oxaloacetate (R00351, EC 2.3.3.1). Catalysed by citrate synthase: gltA_1 (CO731_03357), citA (CO731_03998).
* Isocitrate <=> Oxalosuccinate. Isocitrate + NADP+ <=> Oxalosuccinate + NADPH + H+ (R01899, EC 1.1.1.42). Catalysed by isocitrate dehydrogenase: icd.
* Oxalosuccinate <=> 2-Oxoglutarate. Oxalosuccinate <=> 2-Oxoglutarate + CO2 (R00268, EC 1.1.1.42). Catalysed by isocitrate dehydrogenase: icd.
* 2-Oxoglutarate <=> L-Glutamate. L-Glutamate + NADP+ + H2O <=> 2-Oxoglutarate + Ammonia + NADPH + H+ (R00248, EC 1.4.1.13, 1.4.1.4). Catalysed by glutamate dehydrogenase (NADP+): rocG (CO731_01034); glutamate synthase (NADPH) large chain: gltB_1 (CO731_02138); glutamate synthase (NADPH) small chain: gltB_2 (CO731_02139).
* 5-Oxopentanoate <=> Glutarate. 5-Oxopentanoate + NAD+ + H2O <=> Glutarate + NADH + H+ (R02401, EC 1.2.1.20). Catalysed by succinate-semialdehyde dehydrogenase / glutarate-semialdehyde dehydrogenase: araE_1 (CO731_00577), araE_2 (CO731_02617), gabD_2 (CO731_03044).
* Glutarate <=> Glutaryl-CoA. Glutarate + Succinyl-CoA <=> Glutaryl-CoA + Succinate (R13035, EC 2.8.3.-). Catalysed by glutaryl-CoA transferase: bbsF (CO731_02748).
